Bifidobacterium longum longum ATCC 55813 (cgj-tang/MAMBO_MCMC_run): genome-scale metabolic model of Bifidobacterium longum
File Bifidobacterium_15.xml in the GitHub repository cgj-tang/MAMBO_MCMC_run.

The model has 880 reactions, 828 metabolites and 578 genes. Metabolites by compartment: cytosol 721, extracellular 107.
The model file names no subsystems; reactions are grouped by the subsystem or pathway that their identifiers have in BiGG, VMH, KEGG or MetaCyc, so a group may be only a fragment of its pathway.

Subsystems (reactions, genes):
- Exchange and demand reactions: 103, 0
- Glycerophospholipid metabolism: 88, 8
- Transport, extracellular: 62, 27
- Nucleotide Salvage Pathway: 49, 26
- Transport: 49, 52
- Cofactor and Prosthetic Group Biosynthesis: 44, 36
- Alternate Carbon Metabolism: 39, 43
- Cell Envelope Biosynthesis: 28, 19
- Fatty acid synthesis: 24, 5
- Purine and Pyrimidine Biosynthesis: 22, 31
- Valine, leucine, and isoleucine metabolism: 19, 15
- Glycolysis / Gluconeogenesis: 18, 18
- Arginine and proline metabolism: 16, 21
- Peptide metabolism: 15, 3
- Tyrosine, Tryptophan, and Phenylalanine Metabolism: 15, 17
- Nucleotide interconversion: 13, 5
- Histidine metabolism: 13, 14
- Pentose phosphate pathway: 13, 11
- Citric Acid Cycle: 12, 10
- Reactions with no subsystem: 12, 7
- Threonine and Lysine Metabolism: 12, 13
- Folate Metabolism: 11, 8
- Pyruvate metabolism: 10, 13
- Methionine Metabolism: 10, 11
- Cell wall biosynthesis: 10, 2
- Methionine and cysteine metabolism: 9, 10
- Alanine and Aspartate Metabolism: 9, 13
- Starch and sucrose metabolism: 8, 10
- Exchange/demand reaction: 8, 107
- Oxidative Phosphorylation: 7, 7
- Membrane Lipid Metabolism: 7, 1
- Purine catabolism: 4, 2
- Cysteine Metabolism: 4, 6
- Glycine, serine, alanine, and threonine metabolism: 4, 6
- NAD Metabolism: 4, 8
- Fatty acid activation: 4, 4
- Galactose metabolism: 4, 4
- Glutamate metabolism: 4, 7
- Peptidoglycan Metabolism: 4, 4
- Lysine metabolism: 3, 0
- Amino Acid Metabolism: 3, 7
- Nucleotide Metabolism: 3, 4
- Plant polysaccharide degradation: 3, 6
- Terpenoid backbone biosynthesis: 3, 2
- Fructose and mannose metabolism: 3, 3
- Glycine and Serine Metabolism: 3, 3
- TETRAHYDROBIOPTERIN METABOLISM: 3, 1
- Pentose and glucuronate interconversions: 2, 3
- Aminosugar metabolism: 2, 2
- Aminosugars metabolism: 2, 4
- Thiamine metabolism: 2, 2
- Phenylalanine, tyrosine and tryptophan biosynthesis: 2, 4
- Respiration: 2, 9
- Biotin metabolism: 2, 2
- Nitrogen metabolism: 2, 1
- Ubiquinone and other terpenoid-quinone biosynthesis: 2, 2
- Folate biosynthesis: 2, 2
- COA SYNTHESIS: 2, 3
- Purine synthesis: 2, 2
- Lipopolysaccharide biosynthesis: 2, 2
- Purine metabolism: 2, 3
- Amino acids and related molecules: 2, 2
- Tyrosine metabolism: 2, 2
- Inositol phosphate metabolism: 2, 1
- ATP-driven transport: 2, 1
- Gluconeogenesis: 2, 0
- Anaplerotic Reactions: 2, 1
- Tryptophan metabolism: 2, 2
- beta-Alanine metabolism: 1, 1
- Energy Production and Conversion: 1, 2
- Alternate Carbon: 1, 1
- Pyruvate Met: 1, 1
- Vitamin B6 metabolism: 1, 0
- Pyrimidine metabolism: 1, 1
- Fatty Acid Degradation: 1, 4
- Methane metabolism: 1, 1
- Porphyrin and chlorophyll metabolism: 1, 1
- One carbon pool by folate: 1, 1
- Peptidoglycan biosynthesis: 1, 2
- Glyoxylate and dicarboxylate metabolism: 1, 1
- Alternate Carbon and Nitrogen source, Dipeptide Metabolism: 1, 3
- Valine, leucine and isoleucine degradation: 1, 1
- Channel-type facilitator: 1, 2
- Phenylalanine metabolism: 1, 1
- Pyrimidine catabolism: 1, 1
- Nucleotides and nucleic acids: 1, 1
- Nicotinate and nicotinamide metabolism: 1, 1
- Vitamin B2 metabolism: 1, 3
- ORN transport: 1, 0
- Pyrimidine synthesis: 1, 1
- CoA Biosynthesis: 1, 0
- Raffinose Metabolism: 1, 1
- LIPOATE METABOLISM: 1, 1
- Cofactor and Prosthetic Group Metabolism: 1, 1
- Sulfur metabolism: 1, 1

Biomass reaction biomass0: 0.0078094 acyl carrier protein + 0.092476 Peptidoglycan polymer (n subunits) + 0.50006 L-alanine + 0.0078094 S-Adenosyl-L-methionine + 0.28827 L-argininium(1+) + 0.23468 L-asparagine + 0.23468 L-aspartate(1-) + 40.1701 ATP + 0.0078094 calcium(2+) + 0.0078094 Chloride + 0.0078094 Coenzyme A + 0.0078094 Co2+ + 0.12988 CTP + 0.0078094 Cu2+ + 0.08898 L-cysteine + 0.011747 dATP + 0.011747 dCTP + 0.011747 dGTP + DNA replication + 0.011747 dTTP + 0.0078094 Flavin adenine dinucleotide oxidized + 0.0078094 Fe2+ + 0.0078094 Fe3+ + 0.25601 L-glutamine + 0.25601 L-glutamate(1-) + 0.5958 Glycine + 0.2091 GTP + 34.7965 Water + 0.092623 L-histidine + 0.28255 L-isoleucine + 0.0078094 potassium + 0.43866 L-leucine + 0.33355 L-lysinium(1+) + 0.14934 L-methionine + 0.0078094 magnesium + 0.0078094 Mn2+ + 0.0078094 Nicotinamide adenine dinucleotide + 0.0078094 Nicotinamide adenine dinucleotide phosphate + 0.18056 L-phenylalanine + 0.21543 L-proline + Protein biosynthesis + 0.0078094 Pyridoxal 5'-phosphate + 0.0078094 Riboflavin + RNA transcription + 0.2097 L-serine + 0.0078094 sulfate + 0.24665 L-threonine + 0.055157 L-tryptophan + 0.13425 L-tyrosine + 0.092476 Undecaprenyl diphosphate + 0.14027 UTP + 0.4116 L-valine + 0.0078094 Zinc => 0.092476 Peptidoglycan polymer (n-1 subunits) + 40 ADP + 0.0078094 apoprotein + Produced biomass + 40 proton + 39.9922 hydrogenphosphate + 0.6024 Diphosphate